Exchange/demand reaction in Mycobacterium abscessus M152
Subsystem of AGORA2 Mycobacterium abscessus M152, a genome-scale metabolic model of Mycobacterium abscessus M152, version 2.01. It holds 141 reactions and 106 genes.
Reactions are grouped by the subsystem they have in other AGORA2 strains.

reaction | equation | compartment | EC | gene rule | PMID
Demand for ATP, Cytosolic | ATP + H2O => ADP + H+ + phosphate | cytoplasm | - | - | -
DNA replication | => DNA replication | cytoplasm | - | Y1I_RS0111965 and Y1I_RS0117790 and Y1I_RS0106445 and unknown gene and Y1I_RS0118800 and (Y1I_RS0101750 or Y1I_RS0121115) and Y1I_RS0104215 and unknown genes and Y1I_RS0111880 and Y1I_RS0119595 and Y1I_RS0111945 and Y1I_RS0100870 and Y1I_RS0101605 and Y1I_RS0111970 and Y1I_RS0100880 and unknown gene and Y1I_RS0106925 and Y1I_RS0104595 and Y1I_RS0118795 and unknown genes and (Y1I_RS0112270 or Y1I_RS0104980) | -
Protein biosynthesis | => Protein biosynthesis | cytoplasm | - | (Y1I_RS0109325 or Y1I_RS0101485) and Y1I_RS0108865 and (Y1I_RS0106905 or Y1I_RS0119830) and Y1I_RS0108895 and Y1I_RS0117235 and (Y1I_RS0112275 or Y1I_RS0101495) and Y1I_RS0108580 and Y1I_RS0108805 and Y1I_RS0112265 and Y1I_RS0108815 and Y1I_RS0109080 and Y1I_RS0108685 and Y1I_RS0118625 and Y1I_RS0100715 and Y1I_RS0123345 and Y1I_RS0106910 and Y1I_RS0118630 and unknown gene and Y1I_RS0108860 and Y1I_RS0109205 and Y1I_RS0116965 and Y1I_RS0108885 and Y1I_RS0104705 and Y1I_RS0108220 and Y1I_RS0114155 and Y1I_RS0119700 and (Y1I_RS0114110 or Y1I_RS0101470) and Y1I_RS0108900 and Y1I_RS0100600 and Y1I_RS0106865 and Y1I_RS0100465 and Y1I_RS0117035 and Y1I_RS0118570 and Y1I_RS0108675 and Y1I_RS0116800 and Y1I_RS0106360 and Y1I_RS0105745 and unknown gene and Y1I_RS0108800 and Y1I_RS0109075 and Y1I_RS0108915 and Y1I_RS0118725 and Y1I_RS0108925 and Y1I_RS0106720 and Y1I_RS0108890 and Y1I_RS0111980 and Y1I_RS0108665 and (Y1I_RS0106620 or Y1I_RS0101480) and Y1I_RS0109285 and Y1I_RS0108680 and Y1I_RS0108575 and Y1I_RS0118575 and Y1I_RS0122465 and (Y1I_RS0101490 or Y1I_RS0108850) and Y1I_RS0108810 and Y1I_RS0108690 and Y1I_RS0108790 and Y1I_RS0108920 and Y1I_RS0106335 and Y1I_RS0104590 and Y1I_RS0104710 and Y1I_RS0108855 and Y1I_RS0112145 and unknown gene and Y1I_RS0108905 and Y1I_RS0116930 and Y1I_RS0106200 and Y1I_RS0108935 and Y1I_RS0112280 and unknown gene and Y1I_RS0104745 and Y1I_RS0108910 and Y1I_RS0117750 and Y1I_RS0108795 and unknown gene and Y1I_RS0108930 and Y1I_RS0109210 | -
RNA transcription | => RNA transcription | cytoplasm | - | unknown genes and Y1I_RS0106345 and Y1I_RS1000000125540 and Y1I_RS0105890 and unknown gene and Y1I_RS0106500 and Y1I_RS0105255 and Y1I_RS0108670 and Y1I_RS0112090 and Y1I_RS0109165 and unknown gene and Y1I_RS0109170 | -
Boundary reactions, cytoplasm, leaves the system: 4-Hydroxy-benzyl alcohol; 5-deoxyribose; S-Adenosyl-4-methylthio-2-oxobutanoate; Sodium; Biotin; 5-Deoxyadenosine; teichuronic acid (GlcA + GalNac, 45 repeating unit); [ThiS protein].
Boundary reactions, extracellular, both ways: 1,2-Diacyl-sn-glycerol (dioctadecanoyl, n-C18:0); 4-Aminobutanoate; 5-Aminosalicylic Acid (Mesalamine); L-cysteate(1-); Acetate; N-Acetyl-5-Aminosalicylic Acid; N-Acetylisoniazid; Adenosine; Adenosylcobalamin; D-alanine; L-alanine; L-alanyl-L-aspartate; L-alanyl-L-glutamine; L-alanyl-L-glutamate; L-alanylglycine; L-alanyl-L-histidine; L-alanyl-L-leucine; L-alanyl-L-threonine; Allantoin; L-arabinose; butanesulfonate; benzoate; Benzamide; calcium(2+); Cob(I)alamin; Cob(II)alamin; Cadmium; L-cysteinylglycine; Citrate; Chloride; Carbon dioxide; Co2+; cytosine; Cu2+; Cytidine; 2-deoxyadenosine; Deoxycytidine; Gemcitabine; 2,2-Difluorodeoxyuridine; Deoxyguanosine; Deoxyinosine; Deoxyuridine; Ethanolamine; ethanesulfonate; Fe2+; Fe3+; glycolaldehyde; D-glucose; L-glutamine; Glycine; Glycyl-L-asparagine; Glycyl-L-aspartate; glycine betaine; Glycerol; Gly-Cys; Glycyl-L-glutamine; Glycyl-L-glutamate; Glycylleucine; Glycyl-L-methionine; Glycylphenylalanine; Glycylproline; Glycyl-L-tyrosine; Guanosine; proton; Water; hexanesulfonate; Hg2+; Hypoxanthine; L-isoleucine; Inosine; Isethionic acid; Isoniazid; potassium; L-leucine; L-lysine; Maltose; Maltohexaose; maltotriose; D-Mannose; D-Methionine; L-methionine; L-methionyl-L-alanine; L-methionine-R-sulfoxide; L-Methionine Sulfoxide; magnesium; Mn2+; 3-(n-Morpholino)Propanesulfonic Acid; Menaquinone 8; methanesulfonate; Sodium; Nicotinate; Ammonium; nickel; NMN; Nitrite; Nitrate; O2; oxalate(2-); Lead; L-phenylalanine; Protoheme; hydrogenphosphate; Pimelate; (R)-Pantothenate; Diphosphate; L-proline; R406; R788 (Fostamatinib); D-serine; L-serine; sulfate; Spermidine; Succinate; sulfoacetate; Taurine; Thiamin; Thymidine; L-tryptophan; thiosulfate(2-); L-tyrosine; uracil; Uridine; L-valine; Xanthine; Zinc.
Boundary reactions, cytoplasm, both ways: Produced biomass; Peptidoglycan polymer (n-1 subunits); Sulfur; Thiocarboxy-[ThiS protein].

Genes: Y1I_RS0111965, Y1I_RS0117790, Y1I_RS0106445, Y1I_RS0118800, Y1I_RS0101750, Y1I_RS0121115, Y1I_RS0104215, Y1I_RS0111880, Y1I_RS0119595, Y1I_RS0111945, Y1I_RS0100870, Y1I_RS0101605, Y1I_RS0111970, Y1I_RS0100880, Y1I_RS0106925, Y1I_RS0104595, Y1I_RS0118795, Y1I_RS0112270, Y1I_RS0104980, Y1I_RS0109325, Y1I_RS0101485, Y1I_RS0108865, Y1I_RS0106905, Y1I_RS0119830, Y1I_RS0108895, Y1I_RS0117235, Y1I_RS0112275, Y1I_RS0101495, Y1I_RS0108580, Y1I_RS0108805, Y1I_RS0112265, Y1I_RS0108815, Y1I_RS0109080, Y1I_RS0108685, Y1I_RS0118625, Y1I_RS0100715, Y1I_RS0123345, Y1I_RS0106910, Y1I_RS0118630, Y1I_RS0108860, Y1I_RS0109205, Y1I_RS0116965, Y1I_RS0108885, Y1I_RS0104705, Y1I_RS0108220, Y1I_RS0114155, Y1I_RS0119700, Y1I_RS0114110, Y1I_RS0101470, Y1I_RS0108900, Y1I_RS0100600, Y1I_RS0106865, Y1I_RS0100465, Y1I_RS0117035, Y1I_RS0118570, Y1I_RS0108675, Y1I_RS0116800, Y1I_RS0106360, Y1I_RS0105745, Y1I_RS0108800, Y1I_RS0109075, Y1I_RS0108915, Y1I_RS0118725, Y1I_RS0108925, Y1I_RS0106720, Y1I_RS0108890, Y1I_RS0111980, Y1I_RS0108665, Y1I_RS0106620, Y1I_RS0101480, Y1I_RS0109285, Y1I_RS0108680, Y1I_RS0108575, Y1I_RS0118575, Y1I_RS0122465, Y1I_RS0101490, Y1I_RS0108850, Y1I_RS0108810, Y1I_RS0108690, Y1I_RS0108790, Y1I_RS0108920, Y1I_RS0106335, Y1I_RS0104590, Y1I_RS0104710, Y1I_RS0108855, Y1I_RS0112145, Y1I_RS0108905, Y1I_RS0116930, Y1I_RS0106200, Y1I_RS0108935, Y1I_RS0112280, Y1I_RS0104745, Y1I_RS0108910, Y1I_RS0117750, Y1I_RS0108795, Y1I_RS0108930, Y1I_RS0109210, Y1I_RS0106345, Y1I_RS1000000125540, Y1I_RS0105890, Y1I_RS0106500, Y1I_RS0105255, Y1I_RS0108670, Y1I_RS0112090, Y1I_RS0109165, Y1I_RS0109170